# De Novo Triacylglycerol Biosynthesis TG(18:0/20:4(5Z,8Z,11Z,14Z)/18:4(6Z,9Z,12Z,15Z)) (SMP0018642, PW019517)

Organism: Homo sapiens
Category: Metabolite Pathway / Metabolic

## Description
A triglyceride (TG, triacylglycerol, TAG, or triacylglyceride) is an ester derived from glycerol and three fatty acids. Triglycerides are the main constituents of body fat in humans and other animals, as well as vegetable fat. They are also present in the blood to enable the bidirectional transference of adipose fat and blood glucose from the liver, and are a major component of human skin oils. (Wikipedia) De novo biosynthesis of triglycerides is also known as the phosphatidic acid pathway, and it is mainly associated with the liver and adipose tissue. All membrane-localized enzymes are coloured dark green in the image. First, dihydroxyacetone phosphate (or glycerone phosphate) from glycolysis is used by the cytosolic enzyme glycerol-3-phosphate dehydrogenase [NAD(+)] to synthesize sn-glycerol 3-phosphate. Second, the mitochondrial outer membrane enzyme glycerol-3-phosphate acyltransferase esterifies an acyl-group to the sn-1 position of sn-glycerol 3-phosphate to form 1-acyl-sn-glycerol 3-phosphate (lysophosphatidic acid or LPA). The next three steps are localized to the endoplasmic reticulum membrane. The enzyme 1-acyl-sn-glycerol-3-phosphate acyltransferase converts LPA into phosphatidic acid (1,2-diacyl-sn-glycerol 3-phosphate) by esterifying an acyl-group to the sn-2 position of the glycerol backbone. Next, magnesium-dependent phosphatidate phosphatase catalyzes the conversion of phosphatidic acid into diacylglycerol. Last, the enzyme diacylglycerol O-acyltransferase synthesizes triacylglycerol from diacylglycerol and a fatty acyl-CoA.

## Reactions
1. NADH + Dihydroxyacetone phosphate + Hydrogen Ion => NAD + Glycerol 3-phosphate; catalysed by Glycerol-3-phosphate dehydrogenase [NAD(+)], cytoplasmic (GPD1)
2. Stearoyl-CoA + Glycerol 3-phosphate => Coenzyme A + LPA(18:0/0:0); catalysed by Glycerol-3-phosphate acyltransferase 1, mitochondrial (GPAM)
3. LPA(18:0/0:0) + Arachidonyl-CoA => Coenzyme A + PA(18:0/20:4(5Z,8Z,11Z,14Z)); catalysed by 1-acyl-sn-glycerol-3-phosphate acyltransferase alpha (AGPAT1)
4. Water + PA(18:0/20:4(5Z,8Z,11Z,14Z)) => DG(18:0/20:4(5Z,8Z,11Z,14Z)/0:0) + Phosphate; catalysed by Phosphatidate phosphatase LPIN1 (LPIN1)
5. DG(18:0/20:4(5Z,8Z,11Z,14Z)/0:0) + Stearidonoyl-CoA => Coenzyme A + TG(18:0/20:4(5Z,8Z,11Z,14Z)/18:4(6Z,9Z,12Z,15Z)); catalysed by Diacylglycerol O-acyltransferase 1 (DGAT1)

## Linked pathways
Glycolysis via Dihydroxyacetone phosphate

## Proteins
1-acyl-sn-glycerol-3-phosphate acyltransferase alpha (AGPAT1, Q99943); Diacylglycerol O-acyltransferase 1 (DGAT1, O75907); Glycerol-3-phosphate acyltransferase 1, mitochondrial (GPAM, Q9HCL2); Glycerol-3-phosphate dehydrogenase [NAD(+)], cytoplasmic (GPD1, P21695); Phosphatidate phosphatase LPIN1 (LPIN1, Q14693)

## Metabolites
Arachidonyl-CoA; Coenzyme A; DG(18:0/20:4(5Z,8Z,11Z,14Z)/0:0); Dihydroxyacetone phosphate; Glycerol 3-phosphate; Hydrogen Ion; LPA(18:0/0:0); NAD; NADH; PA(18:0/20:4(5Z,8Z,11Z,14Z)); Phosphate; Stearidonoyl-CoA; Stearoyl-CoA; TG(18:0/20:4(5Z,8Z,11Z,14Z)/18:4(6Z,9Z,12Z,15Z)); Water

## References
PMID 18238778, PMID 21873652, PMID 16214399, PMID 8944226, PMID 24549054, PMID 7772607, PMID 14702039, PMID 17974005